Cardiolipin Biosynthesis CL(i-12:0/i-16:0/i-18:0/i-18:0) (SMP0052581, PW053489)

Organism: Homo sapiens
Category: Disease

Description
Cardiolipin (CL) is an important component of the inner mitochondrial membrane where it constitutes about 20% of the total lipid composition. It is essential for the optimal function of numerous enzymes that are involved in mitochondrial energy metabolism. (Wikipedia) Cardiolipin biosynthesis occurs mainly in the mitochondria, but there also exists an alternative synthesis route for CDP-diacylglycerol that takes place in the endoplasmic reticulum. This second route may supplement this pathway. All membrane-localized enzymes are coloured dark green in the image. First, dihydroxyacetone phosphate (or glycerone phosphate) from glycolysis is used by the cytosolic enzyme glycerol-3-phosphate dehydrogenase [NAD(+)] to synthesize sn-glycerol 3-phosphate. Second, the mitochondrial outer membrane enzyme glycerol-3-phosphate acyltransferase esterifies an acyl-group to the sn-1 position of sn-glycerol 3-phosphate to form 1-acyl-sn-glycerol 3-phosphate (lysophosphatidic acid or LPA). Third, the enzyme 1-acyl-sn-glycerol-3-phosphate acyltransferase converts LPA into phosphatidic acid (PA or 1,2-diacyl-sn-glycerol 3-phosphate) by esterifying an acyl-group to the sn-2 position of the glycerol backbone. PA is then transferred to the inner mitochondrial membrane to continue cardiolipin synthesis. Fourth, magnesium-dependent phosphatidate cytidylyltransferase catalyzes the conversion of PA into CDP-diacylglycerol. Fifth, CDP-diacylglycerol--glycerol-3-phosphate 3-phosphatidyltransferase synthesizes phosphatidylglycerophosphate (PGP). Sixth, phosphatidylglycerophosphatase and protein-tyrosine phosphatase dephosphorylates PGP to form phosphatidylglycerol (PG). Last, cardiolipin synthase catalyzes the synthesis of cardiolipin by transferring a phosphatidyl group from a second CDP-diacylglycerol to PG. It requires a divalent metal cation cofactor. Newly synthesized cardiolipins undergo remodeling, a process carried out by the enzyme tafazzin. A mutated tafazzin gene disrupts this post-synthetic remodeling and causes Barth syndrome (BTHS), an X-linked human disease (PMID: 16973164). BTHS patients seem to lack acyl specificity and consequently, many potential cardiolipin species can exist (PMID: 16226238).

Reactions
1. NADH + Dihydroxyacetone phosphate + Hydrogen Ion => NAD + Glycerol 3-phosphate; enzyme: Glycerol-3-phosphate dehydrogenase [NAD(+)], cytoplasmic (GPD1)
2. Isododecanoyl-CoA + Glycerol 3-phosphate => Coenzyme A + LPA(i-12:0/0:0); enzyme: Glycerol-3-phosphate acyltransferase 1, mitochondrial (GPAM)
3. LPA(i-12:0/0:0) + Isohexadecanoyl-CoA => Coenzyme A + PA(i-12:0/i-16:0); enzyme: 1-acyl-sn-glycerol-3-phosphate acyltransferase epsilon (AGPAT5)
4. Cytidine triphosphate + PA(i-12:0/i-16:0) => CDP-DG(i-12:0/i-16:0) + Pyrophosphate; enzyme: Phosphatidate cytidylyltransferase 2 (CDS2); EC 2.7.7.41
5. CDP-DG(i-12:0/i-16:0) + Glycerol 3-phosphate => Cytidine monophosphate + PGP(i-12:0/i-16:0); enzyme: CDP-diacylglycerol--glycerol-3-phosphate 3-phosphatidyltransferase, mitochondrial (PGS1); EC 2.7.8.5
6. Water + PGP(i-12:0/i-16:0) => PG(i-12:0/i-16:0) + Phosphate; enzyme: Phosphatidylglycerophosphatase and protein-tyrosine phosphatase 1 (PTPMT1)
7. CDP-DG(i-18:0/i-18:0) + PG(i-12:0/i-16:0) => Cytidine monophosphate + CL(i-12:0/i-16:0/i-18:0/i-18:0); enzyme: Cardiolipin synthase (CRLS1)

Linked pathways
Glycolysis via Dihydroxyacetone phosphate

Proteins
Phosphatidate cytidylyltransferase 2 (CDS2, O95674); Cardiolipin synthase (CRLS1, Q9UJA2); CDP-diacylglycerol--glycerol-3-phosphate 3-phosphatidyltransferase, mitochondrial (PGS1, Q32NB8); Glycerol-3-phosphate acyltransferase 1, mitochondrial (GPAM, Q9HCL2); Glycerol-3-phosphate dehydrogenase [NAD(+)], cytoplasmic (GPD1, P21695); Phosphatidylglycerophosphatase and protein-tyrosine phosphatase 1 (PTPMT1, Q8WUK0); 1-acyl-sn-glycerol-3-phosphate acyltransferase epsilon (AGPAT5, Q9NUQ2)

Metabolites
CDP-DG(i-12:0/i-16:0); CDP-DG(i-18:0/i-18:0); CL(i-12:0/i-16:0/i-18:0/i-18:0); Coenzyme A; Cytidine monophosphate; Cytidine triphosphate; Dihydroxyacetone phosphate; Glycerol 3-phosphate; Hydrogen Ion; Isododecanoyl-CoA; Isohexadecanoyl-CoA; LPA(i-12:0/0:0); NAD; NADH; PA(i-12:0/i-16:0); PG(i-12:0/i-16:0); PGP(i-12:0/i-16:0); Phosphate; Pyrophosphate; Water

References
PMID 16678169, PMID 21173190, PMID 22409430, PMID 18238778, PMID 16460752, PMID 24549054, PMID 7772607, PMID 14702039, PMID 17974005